Lachnobacterium_bovis_NK4B19_[LacbovNK4B19_FD]-draft (thh32/MiMiC2): L-ornithine biosynthesis I
Organism: Lachnobacterium bovis NK4B19
6 reactions and 4 genes.

1. N2-Acetyl-L-ornithine amidohydrolase (rxn00469_c0), EC 3.5.1.16
   H2O + N-Acetylornithine <-> Acetate + Ornithine  (cytosol)

2. N-acetyl-L-citrulline amidohydrolase (rxn15972_c0), EC 3.5.1.16
   H2O + N-Acetyl-L-citrulline <-> Acetate + Citrulline  (cytosol)

3. N2-Acetyl-L-ornithine:2-oxoglutarate aminotransferase (rxn01637_c0), EC 2.6.1.11, 2.6.1.69
   2-Oxoglutarate + N-Acetylornithine <-> L-Glutamate + 2-Acetamido-5-oxopentanoate  (cytosol)
   Genes: scaffold00001_131424_130243

4. Acetyl-CoA:L-glutamate N-acetyltransferase (rxn00192_c0), EC 2.3.1.1
   L-Glutamate + Acetyl-CoA -> H+ + CoA + N-Acetyl-L-glutamate  (cytosol)
   Genes: scaffold00009_26364_25222

5. ATP:N-acetyl-L-glutamate 5-phosphotransferase (rxn01917_c0), EC 2.7.2.8
   ATP + N-Acetyl-L-glutamate <-> ADP + n-acetylglutamyl-phosphate  (cytosol)
   Genes: scaffold00001_132362_131526

6. N-acetyl-L-glutamate-5-semialdehyde:NADP+ 5-oxidoreductase (phosphrylating) (rxn02465_c0), EC 1.2.1.38
   Phosphate + NADP + 2-Acetamido-5-oxopentanoate <-> H+ + NADPH + n-acetylglutamyl-phosphate  (cytosol)
   Genes: scaffold00001_134010_132973

Genes: scaffold00009_26364_25222, scaffold00001_131424_130243, scaffold00001_132362_131526, scaffold00001_134010_132973